Xenobiotics metabolism in Enterococcus faecium TX0133A
Subsystem of AGORA2 Enterococcus faecium TX0133A, a genome-scale metabolic model of Enterococcus faecium TX0133A, version 2.01. It holds 34 reactions and 39 genes.

reaction | equation | compartment | EC | gene rule | PMID
alcophosphamide:NAD+ oxidoreductase | Aldophosphamide + H+ + NADH <=> Alcophosphamide + NAD+ | cytosol | - | E6A31_RS13330 or HMPREF9523_RS04455 or E6A31_RS02965 or WP_002287572.1 or HMPREF9523_RS02815 or E6A31_RS00955 or E6A31_RS07065 or E6A31_RS07060 | -
2-carboxybenzaldehyde dehydrogenase | H2O + NAD+ + o-Formylbenzoic acid <=> 2 H+ + NADH + Phthalate | cytosol | - | E6A31_RS02070 or HMPREF9523_RS00410 | -
2-chloro-2,5-dihydro-5-oxofuran-2-acetate lyase | H+ + 2,3,5-Trichloro-cis,cis-muconate <=> Hydrochloric Acid + 2,5-Dichloro-carboxymethylenebut-2-en-4-olide | cytosol | - | E6A31_RS06445 or WP_002322285.1 or WP_002321299.1 | -
3-Chloro-cis,cis-muconate cycloisomerisation | 3-Chloro-cis,cis-muconate + H+ <=> Hydrochloric Acid + 4-Carboxymethylenebut-2-en-4-olide | cytosol | - | E6A31_RS06445 or WP_002321299.1 or WP_002322285.1 | -
2,5-Dichloro-cis,cis-muconate synthase | Hydrochloric Acid + trans-2-Chlorodienelactone <=> 2,5-Dichloro-cis,cis-muconate + H+ | cytosol | - | E6A31_RS06445 or WP_002322285.1 or WP_002321299.1 | -
Dichloromethane chloride-lyase (chloride-hydrolysing) | Dichloromethane + H2O <=> 2 Hydrochloric Acid + formaldehyde | cytosol | - | HMPREF9523_RS03555 or E6A31_RS11670 | -
formaldehyde:NAD+ oxidoreductase (mycothiol-formylating) | formaldehyde + Mycothiol + NAD+ <=> H+ + NADH + S-Formylmycothiol | cytosol | - | HMPREF9523_RS00410 or E6A31_RS02070 | -
cis-3-Chloro-2-propene-1-ol:NAD+ oxidoreductase | cis-3-Chloro-2-propene-1-ol + NAD+ <=> cis-3-Chloroallyl aldehyde + H+ + NADH | cytosol | - | E6A31_RS13330 or HMPREF9523_RS04455 or E6A31_RS02965 or WP_002287572.1 or E6A31_RS00955 or HMPREF9523_RS02815 or E6A31_RS07060 or E6A31_RS07065 | -
Cyromazine hydrolase | Cyclopropylmelamine + H2O + H+ <=> N-Cyclopropylammeline + Ammonium | cytosol | - | HMPREF9523_RS05580 | -
N-Cyclopropylammeline Hydrolase | N-Cyclopropylammeline + H2O + H+ <=> N-Cyclopropylammelide + Ammonium | cytosol | - | HMPREF9523_RS05580 | -
N-Cyclopropylammelide Hydrolase | N-Cyclopropylammelide + H2O + H+ <=> Cyanuric acid + Cyclopropylamine | cytosol | - | HMPREF9523_RS05580 | -
5,6-dihydro-5-fluorouracil amidohydrolase | 5,6-Dihydro-5-fluorouracil + H2O <=> alpha-Fluoro-beta-ureidopropionic acid + H+ | cytosol | - | HMPREF9523_RS13035 | -
5-deoxy-5-fluorocytidine aminohydrolase | 5-Deoxy-5-fluorocytidine + H2O + H+ <=> 5-Deoxy-5-fluorouridine + Ammonium | cytosol | - | HMPREF9523_RS03320 | -
N-Formimino-L-aspartate hydroxylase | N-Formimino-L-aspartate <=> H2O + Imidazolone acetate | cytosol | - | HMPREF9523_RS02300 | -
5-fluoromuconolactone lyase (decyclizing) | 2-Fluoro-cis,cis-muconate + H+ <=> 5-Fluoromuconolactone | cytosol | - | E6A31_RS06445 or WP_002321299.1 or WP_002322285.1 | -
5-fluorouridine monophosphate:diphosphate phospho-alpha-D-ribosyl-transferase | 5-Fluorouracil + H+ + 5-Phospho-alpha-D-ribose 1-diphosphate <=> 5-Fluorouridine monophosphate + Diphosphate | cytosol | - | WP_002288013.1 or WP_002299428.1 or HMPREF9523_RS10965 | -
2-Hydroxy-cyclohexan-1-one amidohydrolase | epsilon-Caprolactam + H2O <=> 6-Aminohexanoate | cytosol | - | HMPREF9523_RS02300 | -
Trichloroethanol:NAD+ Oxidoreductase | Chloral Hydrate + H+ + NADH => Trichloroethanol + H2O + NAD+ | cytosol | 1.1.1.1 | E6A31_RS13330 or HMPREF9523_RS04455 or E6A31_RS02965 or WP_002287572.1 or HMPREF9523_RS02815 or E6A31_RS00955 or E6A31_RS07065 or E6A31_RS07060 | -
4-Hydroxymethylsalicylaldehyde: NAD+ Oxidoreductase | 2-Hydroxy-4-hydroxymethyl-benzaldehyde + H2O + NAD+ <=> 4-Hydroxymethylsalicylate + 2 H+ + NADH | cytosol | - | E6A31_RS02070 or HMPREF9523_RS00410 | -
1-Hydroxy-2-naphthaldehyde: NAD+ Oxidoreductase | 1-Hydroxy-2-naphthaldehyde + H2O + NAD+ <=> 1-Hydroxy-2-naphthoate + 2 H+ + NADH | cytosol | - | HMPREF9523_RS00410 or E6A31_RS02070 | -
4-hydroxy-5-phenyltetrahydro-1,3-oxazin-2-one:NAD+ oxidoreductase | 4-Hydroxy-5-phenyltetrahydro-1,3-oxazin-2-one + NAD+ <=> 5-Phenyl-1,3-oxazinane-2,4-dione + H+ + NADH | cytosol | - | E6A31_RS07065 or E6A31_RS07060 or HMPREF9523_RS02815 or E6A31_RS00955 or WP_002287572.1 or E6A31_RS02965 or HMPREF9523_RS04455 or E6A31_RS13330 | -
ATP:5-methyldeoxycytidine-5-phosphate phosphotransferase | ATP + Deoxy-5-methylcytidylate <=> 5-Methyldeoxycytidine diphosphate + ADP | cytosol | - | pyrH | -
3-Methylsalicylaldehyde: NAD+ Oxidoreductase | H2O + 2-Hydroxy-3-methylbenzaldehyde + NAD+ <=> 3-Methylsalicylate + 2 H+ + NADH | cytosol | - | E6A31_RS02070 or HMPREF9523_RS00410 | -
1-Naphthaldehyde: NAD+ Oxidoreductase | 1-Naphthaldehyde + H2O + NAD+ <=> alpha-Naphthoic acid + 2 H+ + NADH | cytosol | - | E6A31_RS02070 or HMPREF9523_RS00410 | -
2-Naphthaldehyde: NAD+ Oxidoreductase | 2-Naphthaldehyde + H2O + NAD+ <=> beta-Naphthoic acid + 2 H+ + NADH | cytosol | - | E6A31_RS02070 or HMPREF9523_RS00410 | -
Penicillin hydrolase | H2O + Penicillin <=> H+ + Penicilloic acid | cytosol | - | HMPREF9523_RS13035 | -
Penicillin G Hydrolase | H2O + Penicillin G => Benzylpenicilloic acid + H+ | cytosol | - | HMPREF9523_RS13035 | -
Paraoxon Hydrolase | H2O + Paraoxon <=> 4-nitrophenolate + Diethylphosphoric acid + H+ | cytosol | - | HMPREF9523_RS04120 or HMPREF9523_RS04125 or WP_002288430.1 | -
Parathion Hydrolase | H2O + Parathion <=> 4-nitrophenolate + Diethylthiophosphoric acid + H+ | cytosol | - | WP_002288430.1 or HMPREF9523_RS04120 or HMPREF9523_RS04125 | -
2-phenyl-1,3-propanediol monocarbamate:NAD+ oxidoreductase | 2-Phenyl-1,3-propanediol monocarbamate + NAD+ <=> 3-Carbamoyl-2-phenylpropionaldehyde + H+ + NADH | cytosol | - | E6A31_RS07065 or E6A31_RS07060 or WP_002287572.1 or HMPREF9523_RS02815 or E6A31_RS00955 or E6A31_RS02965 or E6A31_RS13330 or HMPREF9523_RS04455 | -
ATP:streptomycin 6-phosphotransferase | ATP + Streptomycin <=> ADP + Streptomycin 6-phosphate | cytosol | - | HMPREF9523_RS00680 or WP_002321109.1 or HMPREF9523_RS04565 or E6A31_RS01965 or WP_002322895.1 or HMPREF9523_RS14450 | -
trans-3-Chloro-2-propene-1-ol:NAD+ oxidoreductase | NAD+ + trans-3-Chloro-2-propene-1-ol <=> H+ + NADH + trans-3-Chloroallyl aldehyde | cytosol | - | WP_002287572.1 or HMPREF9523_RS02815 or E6A31_RS00955 or E6A31_RS07060 or E6A31_RS07065 or E6A31_RS13330 or HMPREF9523_RS04455 or E6A31_RS02965 | -
6-thioinosine 5-monophosphate:NAD+ oxidoreductase | 6-Thioinosine 5-monophosphate + H2O + NAD+ <=> 6-Thioxanthine 5-monophosphate + H+ + NADH | cytosol | - | guaB | -
ATP:viomycin O-phosphotransferase | ATP + Viomycin <=> ADP + H+ + O-Phosphoviomycin | cytosol | - | E6A31_RS07250 or HMPREF9523_RS11975 or WP_002321307.1 or WP_002294549.1 or E6A31_RS07520 or E6A31_RS04595 | -

Genes: E6A31_RS13330, HMPREF9523_RS04455, E6A31_RS02965, WP_002287572.1, HMPREF9523_RS02815, E6A31_RS00955, E6A31_RS07065, E6A31_RS07060, E6A31_RS02070, HMPREF9523_RS00410, E6A31_RS06445, WP_002322285.1, WP_002321299.1, HMPREF9523_RS05580, HMPREF9523_RS03555, E6A31_RS11670, HMPREF9523_RS13035, HMPREF9523_RS03320, HMPREF9523_RS02300, WP_002288013.1, WP_002299428.1, HMPREF9523_RS10965, pyrH, HMPREF9523_RS04120, HMPREF9523_RS04125, WP_002288430.1, HMPREF9523_RS00680, WP_002321109.1, HMPREF9523_RS04565, E6A31_RS01965, WP_002322895.1, HMPREF9523_RS14450, guaB, E6A31_RS07250, HMPREF9523_RS11975, WP_002321307.1, WP_002294549.1, E6A31_RS07520, E6A31_RS04595